# Naphthalene degradation - Shewanella sp. YLB-09
KEGG pathway shey00626
Organism: Shewanella sp. YLB-09 (Prokaryotes > Bacteria > other Gammaproteobacteria > Shewanella)
Derived from the reference map by orthology, which does not show that the pathway is active here.
Only part of this genome's gene assignments is listed here.
Class: Metabolism > Xenobiotics biodegradation and metabolism

## Reactions
- 1-Hydroxymethylnaphthalene => 1-Naphthaldehyde. 1-Hydroxymethylnaphthalene + NAD+ <=> 1-Naphthaldehyde + NADH + H+ (R06917, EC 1.1.1.1). Catalysed by acetaldehyde dehydrogenase / alcohol dehydrogenase: adhE (FS418_14360).
- (2-Naphthyl)methanol => 2-Naphthaldehyde. (2-Naphthyl)methanol + NAD+ <=> 2-Naphthaldehyde + NADH + H+ (R06927, EC 1.1.1.1). Catalysed by acetaldehyde dehydrogenase / alcohol dehydrogenase: adhE.
